One subsystem of Lactobacillus sakei strain RI-410 (Tjmoutinho/Lactobacillus), a genome-scale metabolic model of Latilactobacillus sakei: 6 reactions and 2 genes.
The model file names no subsystems; reactions are grouped by the subsystem or pathway that their identifiers have in BiGG, VMH, KEGG or MetaCyc, so a group may be only a fragment of its pathway.

reaction | equation | compartment | EC | gene rule | PMID
Hexanoyl-CoA:acetyl-CoA C-acyltransferase | Acetyl-CoA + Hexanoyl-CoA ⇌ CoA + 3-Oxooctanoyl-CoA | cytosol | 2.3.1.16 | 1599__SBML_DOT)SBML_DOT__peg_._1165 | -
Octanoyl-CoA:acetyl-CoA C-acyltransferase | Acetyl-CoA + Octanoyl-CoA ⇌ CoA + 3-Oxodecanoyl-CoA | cytosol | 2.3.1.16 | 1599__SBML_DOT)SBML_DOT__peg_._1165 | -
myristoyl-CoA:acetylCoA C-myristoyltransferase | Acetyl-CoA + Myristoyl-CoA ⇌ CoA + 3-Oxopalmitoyl-CoA | cytosol | 2.3.1.155, 2.3.1.16 | 1599__SBML_DOT)SBML_DOT__peg_._1165 | -
Decanoyl-CoA:acetyl-CoA C-acyltransferase | Acetyl-CoA + Decanoyl-CoA ⇌ CoA + 3-Oxododecanoyl-CoA | cytosol | 2.3.1.16 | 1599__SBML_DOT)SBML_DOT__peg_._1165 | -
butanoyl-CoA:acetyl-CoA C-butanoyltransferase | Acetyl-CoA + Butyryl-CoA ⇌ CoA + 3-Oxohexanoyl-CoA | cytosol | 2.3.1.16, 2.3.1.9 | 1599__SBML_DOT)SBML_DOT__peg_._1165 or 1599__SBML_DOT)SBML_DOT__peg_._1165 | -
Lauroyl-CoA:acetyl-CoA C-acyltransferase | Acetyl-CoA + Lauroyl-CoA ⇌ CoA + 3-Oxotetradecanoyl-CoA | cytosol | 2.3.1.16 | 1599__SBML_DOT)SBML_DOT__peg_._1165 | -

Subsystem: Fatty acid elongation